# Vancomycin resistance - Agathobacter rectalis M104/1
KEGG pathway era01502
Organism: Agathobacter rectalis M104/1 (Prokaryotes > Bacteria > Clostridia > Agathobacter)
Derived from the reference map by orthology, which does not show that the pathway is active here.
Class: Human Diseases > Drug resistance: antimicrobial

Interactions and regulation (reference wiring, genes placed by orthology):
  Vancomycin is linked to ERE_16230 [vanSB] (relation type not given).

Genes:
  ERE_16230: His Kinase [K18345; EC 2.7.13.3]
  ERE_11330: D-alanine--D-alanine ligase [K01921; EC 6.3.2.4]
  ERE_32330: alanine racemase [K01775; EC 5.1.1.1]
  ERE_11320: UDP-N-acetylmuramoyl-tripeptide--D-alanyl-D-alanine ligase [K01929; EC 6.3.2.10]
  ERE_18400: Phospho-N-acetylmuramoyl-pentapeptide-transferase [K01000; EC 2.7.8.13]
  ERE_02110: UDP-N-acetylglucosamine--N-acetylmuramyl-(pentapeptide) pyrophosphoryl-undecaprenol N-acetylglucosamine transferase [K02563; EC 2.4.1.227]
